4-nitrophenol degradation II in an organism or community that the file does not name
Subsystem of Coprosoma_intestinipullorum_corn_gapFilled_adapted (ParkinsonLab/Chicken_microbiome), a genome-scale metabolic model of an organism or community that the file does not name. It holds 3 reactions and 1 gene.

1. 3-oxoadipate:NAD+ oxidoreductase, EC 1.3.1.32
   H+ + NADH + Maleylacetate => NAD + 3-Oxoadipate  (cytosol)
   Genes: k141_269_15434_16861

2. 3-oxoadipate:NADP+ oxidoreductase, EC 1.3.1.32
   H+ + NADPH + Maleylacetate => NADP + 3-Oxoadipate  (cytosol)
   Genes: k141_269_15434_16861

3. maleylacetate reductase, EC 1.3.1.32
   H+ + NADH + 5-Methylmaleylacetate => NAD + 2-Methyl-3-oxoadipate  (cytosol)
   Genes: k141_269_15434_16861